One subsystem of AGORA2 Campylobacter coli LMG 9854, a genome-scale metabolic model of Campylobacter coli LMG 9854, version 2.01: 21 reactions and 20 genes.

1. Methyltransferase, EC 2.1.1.-
   5 Methyltetrahydropteroyltri L glutamate + S-Adenosyl-L-homocysteine + H+ <-> S-Adenosyl-L-methionine + Tetrahydropteroyltri L glutamate  (cytosol)
   Genes: CCO75_RS05940
   MetaNetX MNXR29256

2. S-adenosyl-L-methionine:S-adenosyl-L-methionine 3-amino-3-carboxypropyltransferase
   3 S-Adenosyl-L-methionine <-> 3 5-Methylthioadenosine + 4 H+ + Nicotianamine  (cytosol)
   Genes: CCO75_RS06270

3. homoserine O-succinyltransferase, EC 2.3.1.46
   L-homoserine + Succinyl-CoA -> CoA + O-Succinyl-L-homoserine  (cytosol)
   Genes: 887302.3.1194.peg
   MetaNetX MNXR3051

4. O-succinylhomoserine lyase (H2S), irreversible, EC 4.2.99.9
   Hydrogen sulfide + O-Succinyl-L-homoserine -> H+ + L-homocysteine + Succinate  (cytosol)
   Genes: CCO75_RS02940
   MetaNetX MNXR32404

5. O-Acetyl-L-homoserine acetate-lyase, EC 2.5.1.49
   O-Acetyl-L-homoserine + Reduced thioredoxin + thiosulfate(2-) <-> Acetate + H+ + L-homocysteine + Sulfite + Oxidized thioredoxin  (cytosol)
   Genes: CCO75_RS02940
   MetaNetX MNXR93985

6. cysteine synthase (Thiosulfate), EC 2.5.1.47
   O-Acetyl-L-serine + Reduced thioredoxin + thiosulfate(2-) <-> Acetate + L-cysteine + H+ + Sulfite + Oxidized thioredoxin  (cytosol)
   Genes: CCO75_RS06270
   MetaNetX MNXR82091

7. Cysteine Desulfhydrase, EC 4.4.1.1
   L-cysteine + H2O -> Hydrogen sulfide + Ammonium + Pyruvate  (cytosol)
   Genes: FOC43_RS00630 or CCO75_RS04990
   MetaNetX MNXR82085

8. O-acetylhomoserine (thiol)-lyase, EC 2.5.1.49
   O-Acetyl-L-homoserine + Hydrogen sulfide -> Acetate + H+ + L-homocysteine  (cytosol)
   Genes: 887302.3.1197.peg
   MetaNetX MNXR30666

9. Cystathionine Beta-Synthase, EC 4.2.1.22
   L-homocysteine + L-serine -> L-cystathionine + H2O  (cytosol)
   Genes: 887302.3.528_5.peg
   Rhea 10115; KEGG R01290; MetaNetX MNXR97019

10. cystathionine b-lyase, EC 4.4.1.8
   L-cystathionine + H2O -> L-homocysteine + Ammonium + Pyruvate  (cytosol)
   Genes: 887302.3.777_18.peg
   MetaNetX MNXR93712

11. Methionine Synthase, EC 2.1.1.13
   5-Methyltetrahydrofolate + L-homocysteine -> H+ + L-methionine + 5,6,7,8-Tetrahydrofolate  (cytosol)
   Rhea 11175; KEGG R00946; MetaNetX MNXR101481

12. Methionine Adenosyltransferase, EC 2.5.1.6
   ATP + H2O + L-methionine -> S-Adenosyl-L-methionine + phosphate + Diphosphate  (cytosol)
   Genes: CCO75_RS06505
   Rhea 21083; KEGG R00177; MetaNetX MNXR101407

13. L-methionine-S-oxide reductase, reversible, EC 1.8.4.13, 1.8.4.14
   L-Methionine Sulfoxide + Reduced thioredoxin <-> H2O + L-methionine + Oxidized thioredoxin  (cytosol)
   Genes: CCO75_RS07215
   MetaNetX MNXR83306

14. 5 methyltetrahydropteroyltriglutamate homocysteine S methyltransferase, EC 2.1.1.14
   5 Methyltetrahydropteroyltri L glutamate + L-homocysteine -> L-methionine + Tetrahydropteroyltri L glutamate  (cytosol)
   Genes: 887302.3.593_18.peg or 887302.3.658_20.peg
   MetaNetX MNXR7613

15. cysteine synthase, EC 2.5.1.47
   O-Acetyl-L-serine + Hydrogen sulfide -> Acetate + L-cysteine + H+  (cytosol)
   Genes: 887302.3.528_5.peg
   MetaNetX MNXR30965

16. 3-Mercaptopyruvate:Cyanide Sulfurtransferase, EC 2.8.1.2
   3-mercaptopyruvate + Sulfite -> Pyruvate + thiosulfate(2-)  (cytosol)
   Genes: CCO75_RS03170 or FOC43_RS07090
   Rhea 21743; KEGG R03105

17. 3-Mercaptolactate:NAD+ Oxidoreductase, EC 1.1.1.27
   3-Mercaptolactate + NAD+ <-> H+ + 3-mercaptopyruvate + NADH  (cytosol)
   Genes: CCO75_RS01125
   MetaNetX MNXR69411

18. 3-Mercaptopyruvate Sulfurtransferase, EC 2.8.1.2
   hydrogen cyanide + 3-mercaptopyruvate -> H+ + Pyruvate + thiocyanate  (cytosol)
   Genes: FOC43_RS07090 or CCO75_RS03170
   KEGG R03106; MetaNetX MNXR101422

19. S-ribosylhomocysteine cleavage enzyme, EC 4.4.1.21
   S-Ribosyl-L-homocysteine -> 4,5-dihydroxy-2,3-pentanedione + L-homocysteine  (cytosol)
   Genes: CCO75_RS05925 or WP_002784381.1
   MetaNetX MNXR4623

20. Serine acetyltransferase (EC 2.3.1.30)
   Acetyl-CoA + L-serine -> O-Acetyl-L-serine + CoA  (cytosol)
   Genes: 887302.3.1622_1.peg
   MetaNetX MNXR4808

21. L-Serine Ammonia-Lyase Ec:4.3.1.17
   L-serine -> Ammonium + Pyruvate  (cytosol)
   Genes: CCO75_RS07110 and CCO75_RS07110
   MetaNetX MNXR84190

Genes: CCO75_RS05940, 887302.3.1197.peg, CCO75_RS02940, CCO75_RS06270, FOC43_RS00630, CCO75_RS04990, 887302.3.528_5.peg, 887302.3.777_18.peg, CCO75_RS03170, FOC43_RS07090, 887302.3.1194.peg, CCO75_RS01125, CCO75_RS06505, CCO75_RS07215, 887302.3.593_18.peg, 887302.3.658_20.peg, CCO75_RS05925, WP_002784381.1, 887302.3.1622_1.peg, CCO75_RS07110

Subsystem: Methionine and cysteine metabolism